GCF_001425355 (apachecolab/GEM-Generation-Pipeline): Amino Acid Metabolism
Organism: an organism or community that the file does not name
31 reactions and 8 genes.
The model file names no subsystems; reactions are grouped by the subsystem or pathway that their identifiers have in BiGG, VMH, KEGG or MetaCyc, so a group may be only a fragment of its pathway.

- (S)-2-Acetolactate + Thiamine diphosphate <-> Hydroxy ethyl Thiamin diphosphate + Pyruvate in the cytosol. Acetolactate synthase (EC 2.2.1.6), encoded by WP_055981071.1.
- Gly asn L + H2O <-> L-Asparagine + Glycine in the cytosol. Aminopeptidase, no gene assigned.
- Gly asp L + H2O <-> L-Aspartate + Glycine in the cytosol. Aminopeptidase, no gene assigned.
- Ala L asp L + H2O <-> L-Alanine + L-Aspartate in the cytosol. Aminopeptidase, no gene assigned.
- L-Alanine + H2O + Nicotinamide adenine dinucleotide -> H+ + Nicotinamide adenine dinucleotide - reduced + Ammonium + Pyruvate in the cytosol. L-alanine dehydrogenase (EC 1.4.1.1), encoded by WP_055983269.1. Rhea 18405, 18406; KEGG R00396; MetaNetX MNXR95687.
- Ala-Gln + H2O <-> L-Alanine + L-Glutamine in the cytosol. Aminopeptidase, no gene assigned.
- H2O + H+ + Met L ala L C8H16N2O3S <-> L-Alanine + L-Methionine in the cytosol. Aminopeptidase, no gene assigned.
- Ala-L-Thr-L + H2O <-> L-Alanine + L-Threonine in the cytosol. Aminopeptidase, no gene assigned.
- L-alanylglycine + H2O <-> L-Alanine + Glycine in the cytosol. Aminopeptidase, no gene assigned.
- Ala L glu L + H2O <-> L-Alanine + L-Glutamate in the cytosol. Aminopeptidase, no gene assigned.
- Ala-Leu + H2O <-> L-Alanine + L-Leucine in the cytosol. Aminopeptidase, no gene assigned.
- Ala-His + H2O <-> L-Alanine + L-Histidine in the cytosol. Aminopeptidase, no gene assigned.
- Gly-Leu + H2O <-> Glycine + L-Leucine + H+ in the cytosol. Gly-Leu aminopeptidase, no gene assigned.
- Gly-Gln + H2O <-> L-Glutamine + Glycine in the cytosol. Aminopeptidase, no gene assigned.
- 2 ATP + L-Glutamine + H2O + Bicarbonate -> 2 ADP + Carbamoyl phosphate + L-Glutamate + 2 H+ + Phosphate in the cytosol. Carbamoyl-phosphate synthase (glutamine-hydrolysing), encoded by WP_055979815.1 and WP_055979818.1.
- Gly glu L + H2O <-> L-Glutamate + Glycine in the cytosol. Aminopeptidase, no gene assigned.
- Gly-Met + H2O <-> Glycine + L-Methionine in the cytosol. Aminopeptidase, no gene assigned.
- Gly-Cys + H2O <-> L-Cysteine + Glycine + H+ in the cytosol. Gly-Cys aminopeptidase, no gene assigned.
- Gly-Phe + H2O <-> Glycine + L-Phenylalanine + H+ in the cytosol. Gly-Phe aminopeptidase, no gene assigned.
- Gly-Tyr + H2O <-> Glycine + L-Tyrosine + H+ in the cytosol. Gly-Try aminopeptidase, no gene assigned.
- H2O + L-Threonine O-3-phosphate <-> Phosphate + L-Threonine in the cytosol. Phospho-threonine phosphatase, no gene assigned.
- L-Aspartate + ATP + L-Citrulline -> AMP + N(omega)-(L-Arginino)succinate + Diphosphate + H+ in the cytosol. Argininosuccinate synthase, reversible, encoded by WP_055979849.1.
- Gly pro L C7H12N2O3 + H2O -> Glycine + H+ + L-Proline in the cytosol. Aminopeptidase, no gene assigned.
- H2O + Lysine-glutamine-glycine tripeptide -> L-Glutamate + Glycine + L-Lysine in the cytosol. Aminopeptidase, no gene assigned.
- Glycine-glycine-glutamine tripeptide + H2O -> L-Glutamine + 2 Glycine in the cytosol. Aminopeptidase, no gene assigned.
- H2O + Serine-glutamine-glycine tripeptide -> L-Glutamate + Glycine + L-Serine in the cytosol. Aminopeptidase, no gene assigned.
- O-Acetyl-L-serine + L-Homocysteine -> Acetate + L-Cystathionine + H+ in the cytosol. Cystathionine gamma-lyase, encoded by WP_055987991.1.
- 3-Carboxy-2-hydroxy-4-methylpentanoate + Nicotinamide adenine dinucleotide -> (2S)-2-isopropyl-3-oxosuccinate + H+ + Nicotinamide adenine dinucleotide - reduced in the cytosol. 3-isopropylmalate dehydrogenase, encoded by WP_055987026.1.
- (2S)-2-isopropyl-3-oxosuccinate + H+ -> 4-Methyl-2-oxopentanoate + CO2 in the cytosol. (2S)-2-isopropyl-3-oxosuccinate decarboxylation (spontaneous), no gene assigned.
- H2O + 1-(5-Phosphoribosyl)-ATP -> Diphosphate + 1-(5-Phosphoribosyl)-AMP + H+ in the cytosol. Phosphoribosyl-ATP pyrophosphatase, encoded by WP_055987012.1.
- H2O + O-Phospho-L-homoserine -> Phosphate + L-Threonine in the cytosol. Threonine synthase, no gene assigned.